One subsystem of AGORA2 Enterococcus faecalis ATCC 6055, a genome-scale metabolic model of Enterococcus faecalis ATCC 6055, version 2.01: 51 reactions and 43 genes.

1. dTDP-4-amino-4,6-dideoxy-D-glucose ammonia-lyase(dTDP-3-oxo-4,6-dideoxy-D-glucose-forming)
   dTDP-4-amino-4,6-dideoxy-D-galactose <=> dTDP-3-oxo-4,6-dideoxy-D-glucose + Ammonium  (cytosol)
   Genes: WP_010707965.1 or WOU_RS04745

2. R07384
   CMP + 2 H+ + Plasmenylethanolamine <=> 1-Alkenyl-2-acylglycerol + CDP-ethanolamine(1-)  (cytosol)
   Genes: WP_002355894.1 or WOU_RS08660

3. CDP-glycerol polyglycerophosphate glycerophosphotransferase
   N-Acetyl-beta-D-mannosaminyl-1,4-N-acetyl-D- glucosaminyldiphosphoundecaprenol + 45 CDPglycerol <=> 45 CMP + 45 H+ + Prenol-45n teichoic acid  (cytosol)

4. D-alanine-polyphosphoribitol ligase
   45 D-alanine + 45 ATP + Prenol-45n teichoic acid => 45 AMP + 45 H2O + 45 Diphosphate + Prenol-45n teichoic acid-alanine substituted  (cytosol)
   Genes: WOU_RS16145 and WOU_RS16160 and (WP_002356389.1 or WOU_RS16150) and WOU_RS16155

5. Teichoic acid D-alanine substituted export
   Peptidoglycan polymer (n-1 subunits) + Prenol-45n teichoic acid-alanine substituted <=> glycerol teichoic acid (n=45), linked, D-ala substituted + Undecaprenyl phosphate  (cytosol)
   Genes: WOU_RS14055 and WOU_RS14050

6. UDP-N-acetylglucosamine:undecaprenylphosphate N-acetylglucosamine -1-phosphate transferase, EC 2.7.8.33
   UDP-N-acetyl-alpha-D-glucosamine(2-) + Undecaprenyl phosphate => UMP + Undecaprenyl diphospho N-acetyl-glucosamine  (cytosol)
   Genes: WOU_RS14110

7. Minor teichoic acid synthesis (n=30)
   H2O + 30 UDP-N-acetyl-D-galactosamine(2-) + 30 UDPglucose <=> minor teichoic acid (acetylgalactosamine glucose phosphate, n=30) + 30 UDP + 30 UMP  (cytosol)

8. phospho-N-acetylmuramoyl-pentapeptide-transferase (gamma-glutamate), EC 2.7.8.13
   UDP-N-acetylmuramoyl-L-alanyl-gamma-D-glutamyl-L-lysyl-D-alanyl-D-alanine + Undecaprenyl phosphate => Undecaprenyl-diphospho-N-acetylmuramoyl-L-alanyl-gamma-D-glutamyl-L-lysyl-D-alanyl-D-alanine + UMP  (cytosol)
   Genes: WP_002355894.1 or WOU_RS08660

9. UDP-N-acetylglucosamine-N-acetylmuramyl-(pentapeptide)pyrophosphoryl-undecaprenol N-acetylglucosamine transferase, EC 2.4.1.227
   Undecaprenyl-diphospho-N-acetylmuramoyl-L-alanyl-gamma-D-glutamyl-L-lysyl-D-alanyl-D-alanine + UDP-N-acetyl-alpha-D-glucosamine(2-) => H+ + Undecaprenyl-diphospho-N-acetylmuramoyl-(N-acetylglucosamine)-L-alanyl-gamma-D-glutamyl-L-lysyl-D-alanyl-D-alanine + UDP  (cytosol)
   Genes: WOU_RS08670 or WP_002355896.1

10. glutamine synthetase (uaaGgla), EC 6.3.1.2
   ATP + Ammonium + Undecaprenyl-diphospho-N-acetylmuramoyl-(N-acetylglucosamine)-L-alanyl-gamma-D-glutamyl-L-lysyl-D-alanyl-D-alanine => ADP + H+ + phosphate + Undecaprenyl-diphospho-N-acetylmuramoyl-(N-acetylglucosamine)-L-alanyl-D-isoglutaminyl-L-lysyl-D-alanyl-D-alanine  (cytosol)
   Genes: WOU_RS13945

11. phospho-N-acetylmuramoyl-pentapeptide-transferase (meso-2,6-diaminopimelate), EC 2.7.8.13
   Undecaprenyl phosphate + UDP-N-acetylmuramoyl-L-alanyl-D-glutamyl-meso-2,6-diaminopimeloyl-D-alanyl-D-alanine => Undecaprenyl-diphospho-N-acetylmuramoyl-L-alanyl-D-glutamyl-meso-2,6-diaminopimeloyl-D-alanyl-D-alanine + UMP  (cytosol)
   Genes: WOU_RS08660 or WP_002355894.1

12. UDP-N-acetylglucosamine-N-acetylmuramyl-(pentapeptide)pyrophosphoryl-undecaprenol N-acetylglucosamine transferase, EC 2.4.1.227
   UDP-N-acetyl-alpha-D-glucosamine(2-) + Undecaprenyl-diphospho-N-acetylmuramoyl-L-alanyl-D-glutamyl-meso-2,6-diaminopimeloyl-D-alanyl-D-alanine => H+ + Undecaprenyl-diphospho-N-acetylmuramoyl-(N-acetylglucosamine)-L-ala-D-glu-meso-2,6-diaminopimeloyl-D-ala-D-ala + UDP  (cytosol)
   Genes: WOU_RS08670 or WP_002355896.1

13. glutamine synthetase (uaagmda), EC 6.3.1.2
   ATP + Ammonium + Undecaprenyl-diphospho-N-acetylmuramoyl-(N-acetylglucosamine)-L-ala-D-glu-meso-2,6-diaminopimeloyl-D-ala-D-ala => ADP + H+ + phosphate + Undecaprenyl-diphospho-N-acetylmuramoyl-(N-acetylglucosamine)-L-alanyl-D-glutaminyl-meso-2,6-diaminopimeloyl-D-alanyl-D-alanine  (cytosol)
   Genes: WOU_RS13945

14. Peptidoglycan subunit synthesis
   Peptidoglycan polymer (n-1 subunits) + H+ + Undecaprenyl-diphospho-N-acetylmuramoyl-(N-acetylglucosamine)-L-ala-D-glu-meso-2,6-diaminopimeloyl-D-ala-D-ala => Peptidoglycan polymer (n subunits) + CO2 + Undecaprenyl diphosphate  (cytosol)
   Genes: WOU_RS12405 or WOU_RS06960 or WOU_RS09825

15. undecaprenyl-diphosphatase, EC 3.6.1.27
   H2O + Undecaprenyl diphosphate => H+ + phosphate + Undecaprenyl phosphate  (cytosol)
   Genes: WP_002356708.1 or WOU_RS14735

16. Teichoic acid glucose substituted export
   Peptidoglycan polymer (n-1 subunits) + Prenol-45n teichoic acid-glucose substituted <=> glycerol teichoic acid (n=45), linked, glucose substituted + Undecaprenyl phosphate  (cytosol)
   Genes: WOU_RS14055 and WOU_RS14050

17. Teichoic acid unsubstituted export
   Peptidoglycan polymer (n-1 subunits) + Prenol-45n teichoic acid <=> glycerol teichoic acid (n=45), linked, unsubstituted + Undecaprenyl phosphate  (cytosol)
   Genes: WOU_RS14055 and WOU_RS14050

18. Polyglycerol-phosphate alpha-glucosyltransferase
   Prenol-45n teichoic acid + 45 UDPglucose <=> 45 H+ + Prenol-45n teichoic acid-glucose substituted + 45 UDP  (cytosol)

19. Ethanolamine ammonia-lyase, EC 4.3.1.7
   Ethanolamine => Acetaldehyde + Ammonium  (cytosol)
   Genes: WOU_RS11885 or (WP_002363986.1 or WOU_RS11880) or (WOU_RS14365 or WP_002400818.1)

20. glucosamine-1-phosphate N-acetyltransferase, EC 2.3.1.157
   Acetyl-CoA + D-Glucosamine 1-phosphate => N-Acetyl-D-glucosamine 1-phosphate + CoA + H+  (cytosol)
   Genes: 1169311.3.98_5_4.peg

21. glutamine synthetase (uaaAgld), EC 6.3.1.2
   ATP + Ammonium + Undecaprenyl-diphospho-N-acetylmuramoyl-(N-acetylglucosamine)-L-alanyl-D-glutamyl-L-lysyl-D-alanyl-D-alanine => ADP + H+ + phosphate + Undecaprenyl-diphospho-N-acetylmuramoyl-(N-acetylglucosamine)-L-alanyl-D-glutaminyl-L-lysyl-D-alanyl-D-alanine  (cytosol)
   Genes: WOU_RS13945

22. Hexadecanoyl(palmitoyl)-glycerol-3-phosphate O-acyltransferase
   Glycerol 3-phosphate + fa6coa,Iso-C16:0 CoA Isohexadecanoyl-CoA <=> 1-hexadecanoyl-sn-glycerol 3-phosphate + CoA  (cytosol)
   Genes: WP_002360243.1 or (WOU_RS11940 and WOU_RS18625)

23. phosphoglucosamine mutase, EC 5.4.2.10
   D-Glucosamine 1-phosphate <=> D-Glucosamine 6-phosphate  (cytosol)
   Genes: 1169311.3.1831_3.peg or 1169311.3.1975_3.peg or 1169311.3.507_3.peg

24. Stearoyl-glycerol-3-phosphate O-acyltransferase
   Glycerol 3-phosphate + Stearoyl-CoA (n-C18:0CoA) => 1-octadecanoyl-sn-glycerol 3-phosphate + CoA  (cytosol)
   Genes: WP_002360243.1 or (WOU_RS18625 and WOU_RS11940)

25. Tetradecanoyl-CoA(myristoyl)-glycerol-3-phosphate O-acyltransferase
   Glycerol 3-phosphate + Tetradecanoyl-CoA (n-C14:0CoA) <=> 1-tetradecanoyl-sn-glycerol 3-phosphate + CoA  (cytosol)
   Genes: WP_002360243.1 or (WOU_RS11940 and WOU_RS18625)

26. DTDP-4-Dehydrorhamnose 3, 5-Epimerase, EC 5.1.3.13
   dTDP-4-dehydro-6-deoxy-alpha-D-glucose(2-) => dTDP-4-dehydro-6-deoxy-L-mannose(2-)  (cytosol)
   Genes: WP_002356893.1 or WOU_RS14085

27. Myristoyl-lipoteichoic acid synthesis n=24 unlinked D-alanine substituted
   24 D-alanine + 24 ATP + Myristoyllipoteichoic acid (n=24), linked, unsubstituted => 24 AMP + 24 H2O + Myristoyllipoteichoic acid (n=24), linked, D-alanine substituted + 24 Diphosphate  (cytosol)
   Genes: WOU_RS16145

28. Palmitoyl-lipoteichoic acid synthesis n=24 unlinked D-alanine substituted
   24 D-alanine + 24 ATP + Palmitoyllipoteichoic acid (n=24), linked, unsubstituted => 24 AMP + 24 H2O + Palmitoyllipoteichoic acid (n=24), linked, D-alanine substituted + 24 Diphosphate  (cytosol)
   Genes: WOU_RS16145

29. Stearoyl-lipoteichoic acid synthesis n=24 unlinked D-alanine substituted
   24 D-alanine + 24 ATP + Stearoyllipoteichoic acid (n=24), linked, unsubstituted => 24 AMP + 24 H2O + 24 Diphosphate + Stearoyllipoteichoic acid (n=24), linked, D-alanine substituted  (cytosol)
   Genes: WOU_RS16145

30. Anteisopentadecanoyl-lipoteichoic acid synthesis n=24 unlinked D-alanine substituted
   Anteisopentadecanoyllipoteichoic acid (n=24), linked, unsubstituted + 24 D-alanine + 24 ATP => Anteisopentadecanoyllipoteichoic acid (n=24), linked, D-alanine substituted + 24 AMP + 24 H2O + 24 Diphosphate  (cytosol)
   Genes: WOU_RS16145

31. Anteisoheptadecanoyl-lipoteichoic acid synthesis n=24 unlinked D-alanine substituted
   Anteisoheptadecanoyllipoteichoic acid (n=24), linked, unsubstituted + 24 D-alanine + 24 ATP => Anteisoheptadecanoyllipoteichoic acid (n=24), linked, D-alanine substituted + 24 AMP + 24 H2O + 24 Diphosphate  (cytosol)
   Genes: WOU_RS16145

32. Isotetradecanoyl-lipoteichoic acid synthesis n=24 unlinked D-alanine substituted
   24 D-alanine + 24 ATP + Isotetradecanoyllipoteichoic acid (n=24), linked, unsubstituted => 24 AMP + 24 H2O + Isotetradecanoyllipoteichoic acid (n=24), linked, D-alanine substituted + 24 Diphosphate  (cytosol)
   Genes: WOU_RS16145

33. Isopentadecanoyl-lipoteichoic acid synthesis n=24 unlinked D-alanine substituted
   24 D-alanine + 24 ATP + Isopentadecanoyllipoteichoic acid (n=24), linked, unsubstituted => 24 AMP + 24 H2O + Isopentadecanoyllipoteichoic acid (n=24), linked, D-alanine substituted + 24 Diphosphate  (cytosol)
   Genes: WOU_RS16145

34. Isohexadecanoyl-lipoteichoic acid synthesis n=24 unlinked D-alanine substituted
   24 D-alanine + 24 ATP + Isohexadecanoyllipoteichoic acid (n=24), linked, unsubstituted => 24 AMP + 24 H2O + Isohexadecanoyllipoteichoic acid (n=24), linked, D-alanine substituted + 24 Diphosphate  (cytosol)
   Genes: WOU_RS16145

35. Isoheptadecanoyl-lipoteichoic acid synthesis n=24 unlinked D-alanine substituted
   24 D-alanine + 24 ATP + Isoheptadecanoyllipoteichoic acid (n=24), linked, unsubstituted => 24 AMP + 24 H2O + Isoheptadecanoyllipoteichoic acid (n=24), linked, D-alanine substituted + 24 Diphosphate  (cytosol)
   Genes: WOU_RS16145

36. myristoyl-lipoteichoic acid synthesis (n=24), linked, N-acetylglucosamine substituted, EC 2.7.8.-
   Myristoyllipoteichoic acid (n=24), linked, unsubstituted + 24 UDP-N-acetyl-alpha-D-glucosamine(2-) <=> 24 H+ + Myristoyllipoteichoic acid (n=24), linked, N-acetyl-D-glucosamine + 24 UDP  (cytosol)
   Genes: WOU_RS14110

37. palmitoyl-lipoteichoic acid synthesis (n=24), linked, N-acetylglucosamine substituted, EC 2.7.8.-
   Palmitoyllipoteichoic acid (n=24), linked, unsubstituted + 24 UDP-N-acetyl-alpha-D-glucosamine(2-) <=> 24 H+ + Palmitoyllipoteichoic acid (n=24), linked, N-acetyl-D-glucosamine + 24 UDP  (cytosol)
   Genes: WOU_RS14110

38. stearoyl-lipoteichoic acid synthesis (n=24), linked, N-acetylglucosamine substituted, EC 2.7.8.-
   Stearoyllipoteichoic acid (n=24), linked, unsubstituted + 24 UDP-N-acetyl-alpha-D-glucosamine(2-) <=> 24 H+ + Stearoyllipoteichoic acid (n=24), linked, N-acetyl-D-glucosamine + 24 UDP  (cytosol)
   Genes: WOU_RS14110

39. anteisopentadecanoyl-lipoteichoic acid synthesis (n=24), linked, N-acetylglucosamine substituted, EC 2.7.8.-
   Anteisopentadecanoyllipoteichoic acid (n=24), linked, unsubstituted + 24 UDP-N-acetyl-alpha-D-glucosamine(2-) <=> Anteisopentadecanoyllipoteichoic acid (n=24), linked, N-acetyl-D-glucosamine + 24 H+ + 24 UDP  (cytosol)
   Genes: WOU_RS14110

40. anteisoheptadecanoyl-lipoteichoic acid synthesis (n=24), linked, N-acetylglucosamine substituted, EC 2.7.8.-
   Anteisoheptadecanoyllipoteichoic acid (n=24), linked, unsubstituted + 24 UDP-N-acetyl-alpha-D-glucosamine(2-) <=> Anteisoheptadecanoyllipoteichoic acid (n=24), linked, N-acetyl-D-glucosamine + 24 H+ + 24 UDP  (cytosol)
   Genes: WOU_RS14110

41. isotetradecanoyl-lipoteichoic acid synthesis (n=24), linked, N-acetylglucosamine substituted, EC 2.7.8.-
   Isotetradecanoyllipoteichoic acid (n=24), linked, unsubstituted + 24 UDP-N-acetyl-alpha-D-glucosamine(2-) <=> 24 H+ + Isotetradecanoyllipoteichoic acid (n=24), linked, N-acetyl-D-glucosamine + 24 UDP  (cytosol)
   Genes: WOU_RS14110

42. isopentadecanoyl-lipoteichoic acid synthesis (n=24), linked, N-acetylglucosamine substituted, EC 2.7.8.-
   Isopentadecanoyllipoteichoic acid (n=24), linked, unsubstituted + 24 UDP-N-acetyl-alpha-D-glucosamine(2-) <=> 24 H+ + Isopentadecanoyllipoteichoic acid (n=24), linked, N-acetyl-D-glucosamine + 24 UDP  (cytosol)
   Genes: WOU_RS14110

43. isohexadecanoyl-lipoteichoic acid synthesis (n=24), linked, N-acetylglucosamine substituted, EC 2.7.8.-
   Isohexadecanoyllipoteichoic acid (n=24), linked, unsubstituted + 24 UDP-N-acetyl-alpha-D-glucosamine(2-) <=> 24 H+ + Isohexadecanoyllipoteichoic acid (n=24), linked, N-acetyl-D-glucosamine + 24 UDP  (cytosol)
   Genes: WOU_RS14110

44. isoheptadecanoyl-lipoteichoic acid synthesis (n=24), linked, N-acetylglucosamine substituted, EC 2.7.8.-
   Isoheptadecanoyllipoteichoic acid (n=24), linked, unsubstituted + 24 UDP-N-acetyl-alpha-D-glucosamine(2-) <=> 24 H+ + Isoheptadecanoyllipoteichoic acid (n=24), linked, N-acetyl-D-glucosamine + 24 UDP  (cytosol)
   Genes: WOU_RS14110

45. UDP-N-acetylenolpyruvoylglucosamine reductase, EC 1.1.1.158
   H+ + NADPH + UDP-N-acetyl-3-O-(1-carboxyvinyl)-D-glucosamine => NADP+ + UDP-N-acetylmuramate  (cytosol)
   Genes: WP_002356404.1 or WOU_RS16085

46. UDP-N-acetylmuramoyl-L-alanine synthetase, EC 6.3.2.8
   L-alanine + ATP + UDP-N-acetylmuramate => ADP + H+ + phosphate + UDP-N-acetylmuramoyl-L-alanine  (cytosol)
   Genes: WOU_RS13015

47. UDP-N-acetylmuramoyl-L-alanyl-D-glutamate synthetase, EC 6.3.2.9
   ATP + D-Glutamate + UDP-N-acetylmuramoyl-L-alanine => ADP + H+ + phosphate + UDP-N-acetylmuramoyl-L-alanyl-D-glutamate  (cytosol)
   Genes: WOU_RS08665

48. UDP-N-acetylmuramoyl-L-alanyl-D-glutamate:L-lysine ligase
   ATP + L-lysine + UDP-N-acetylmuramoyl-L-alanyl-D-glutamate <=> ADP + H+ + phosphate + UDP-N-acetylmuramoyl-L-alanyl-alpha-D-glutamyl-L-lysine  (cytosol)
   Genes: WOU_RS16360 or WP_002384041.1

49. UDP-N-acetylmuramoyl-L-alanyl-D-glutamyl-meso-2,6-diaminopimelate synthetase, EC 6.3.2.13
   meso-2,6-Diaminoheptanedioate + ATP + UDP-N-acetylmuramoyl-L-alanyl-D-glutamate => ADP + H+ + phosphate + UDP-N-acetylmuramoyl-L-alanyl-D-gamma-glutamyl-meso-2,6-diaminopimelate  (cytosol)
   Genes: WP_002355117.1

50. UDP-N-acetylmuramoyl-L-alanyl-D-glutamyl-meso-2,6-diaminopimeloyl-D-alanyl-D-alanine synthetase, EC 6.3.2.15
   D-Alanyl-D-alanine + ATP + UDP-N-acetylmuramoyl-L-alanyl-D-gamma-glutamyl-meso-2,6-diaminopimelate => ADP + H+ + phosphate + UDP-N-acetylmuramoyl-L-alanyl-D-glutamyl-meso-2,6-diaminopimeloyl-D-alanyl-D-alanine  (cytosol)
   Genes: WP_002355722.1

51. Undecaprenyl diphosphate synthase, EC 2.5.1.31
   Farnesyl diphosphate + 8 Isopentenyl diphosphate => 8 Diphosphate + Undecaprenyl diphosphate  (cytosol)
   Genes: WOU_RS14985

Genes: WOU_RS14110, WP_010707965.1, WOU_RS04745, WOU_RS16145, WOU_RS16160, WP_002356389.1, WOU_RS16150, WOU_RS16155, WOU_RS16360, WP_002384041.1, WP_002355894.1, WOU_RS08660, WOU_RS11885, WP_002363986.1, WOU_RS11880, WOU_RS14365, WP_002400818.1, 1169311.3.98_5_4.peg, WOU_RS13945, WP_002360243.1, WOU_RS11940, WOU_RS18625, WOU_RS12405, WOU_RS06960, WOU_RS09825, 1169311.3.1831_3.peg, 1169311.3.1975_3.peg, 1169311.3.507_3.peg, WP_002356893.1, WOU_RS14085, WOU_RS14055, WOU_RS14050, WP_002355117.1, WOU_RS08670, WP_002355896.1, WOU_RS08665, WOU_RS13015, WP_002356404.1, WOU_RS16085, WP_002356708.1, WOU_RS14735, WOU_RS14985, WP_002355722.1

Subsystem: Cell wall biosynthesis